# Microbial metabolism in diverse environments - Skermania pinensis (part 1 of 2)
KEGG pathway spin01120
Organism: Skermania pinensis (Prokaryotes > Bacteria > Actinomycetota > Skermania)
Projected from a reference pathway through KEGG orthologs, so not all of it need apply to this organism.
Class: Pathway map

Reductive pentose phosphate cycle (Calvin cycle) (module M00165, complete in this genome):
1. CO2 + D-Ribulose 1,5-bisphosphate <=> 3-Phospho-D-glycerate. D-Ribulose 1,5-bisphosphate + CO2 + H2O <=> 2 3-Phospho-D-glycerate (R00024, EC 4.1.1.39). Catalysed by ribulose-bisphosphate carboxylase large chain: KV203_10000; ribulose-bisphosphate carboxylase small chain: KV203_09995.
2. 3-Phospho-D-glycerate <=> 3-Phospho-D-glyceroyl phosphate. ATP + 3-Phospho-D-glycerate <=> ADP + 3-Phospho-D-glyceroyl phosphate (R01512, EC 2.7.2.3). Catalysed by phosphoglycerate kinase: KV203_10440.
3. 3-Phospho-D-glyceroyl phosphate <=> D-Glyceraldehyde 3-phosphate. D-Glyceraldehyde 3-phosphate + Orthophosphate + NAD+ <=> 3-Phospho-D-glyceroyl phosphate + NADH + H+ (R01061, EC 1.2.1.12). Catalysed by glyceraldehyde 3-phosphate dehydrogenase (phosphorylating): gap (KV203_10445).
4. D-Glyceraldehyde 3-phosphate <=> Glycerone phosphate (R01015, EC 5.3.1.1). Catalysed by triosephosphate isomerase (TIM): tpiA (KV203_10435).
5. D-Glyceraldehyde 3-phosphate + Glycerone phosphate <=> D-Fructose 1,6-bisphosphate. D-Fructose 1,6-bisphosphate <=> Glycerone phosphate + D-Glyceraldehyde 3-phosphate (R01068, EC 4.1.2.13). Catalysed by fructose-bisphosphate aldolase, class II: fbaA (KV203_17955).
6. D-Fructose 1,6-bisphosphate <=> D-Fructose 6-phosphate. D-Fructose 1,6-bisphosphate + H2O <=> D-Fructose 6-phosphate + Orthophosphate (R00762, EC 3.1.3.11). Catalysed by fructose-1,6-bisphosphatase I / sedoheptulose-1,7-bisphosphatase: KV203_09985; fructose-1,6-bisphosphatase II: glpX (KV203_04535).
7. D-Fructose 6-phosphate + D-Glyceraldehyde 3-phosphate <=> D-Erythrose 4-phosphate + D-Xylulose 5-phosphate (R01067, EC 2.2.1.1). Catalysed by transketolase: tkt (KV203_10390).
8. D-Erythrose 4-phosphate + Glycerone phosphate <=> Sedoheptulose 1,7-bisphosphate. Sedoheptulose 1,7-bisphosphate <=> Glycerone phosphate + D-Erythrose 4-phosphate (R01829, EC 4.1.2.13). Catalysed by fructose-bisphosphate aldolase, class II: fbaA.
9. From the product of step 7: D-Erythrose 4-phosphate + D-Fructose 6-phosphate <=> Sedoheptulose 7-phosphate + D-Glyceraldehyde 3-phosphate. Sedoheptulose 7-phosphate + D-Glyceraldehyde 3-phosphate <=> D-Erythrose 4-phosphate + D-Fructose 6-phosphate (R08575, EC 2.2.1.2). Catalysed by transaldolase: tal (KV203_10395).
10. From the product of step 8: Sedoheptulose 1,7-bisphosphate <=> Sedoheptulose 7-phosphate. Sedoheptulose 1,7-bisphosphate + H2O <=> Sedoheptulose 7-phosphate + Orthophosphate (R01845, EC 3.1.3.11, 3.1.3.37). Catalysed by fructose-1,6-bisphosphatase I / sedoheptulose-1,7-bisphosphatase: KV203_09985.
11. Sedoheptulose 7-phosphate + D-Glyceraldehyde 3-phosphate <=> D-Ribose 5-phosphate + D-Xylulose 5-phosphate (R01641, EC 2.2.1.1). Catalysed by transketolase: tkt.
12. D-Ribose 5-phosphate <=> D-Ribulose 5-phosphate (R01056, EC 5.3.1.6). Catalysed by ribose 5-phosphate isomerase B: KV203_05845.
13. From the product of step 11: D-Xylulose 5-phosphate <=> D-Ribulose 5-phosphate. D-Ribulose 5-phosphate <=> D-Xylulose 5-phosphate (R01529, EC 5.1.3.1). Catalysed by ribulose-phosphate 3-epimerase: rpe (KV203_09340).
14. D-Ribulose 5-phosphate <=> D-Ribulose 1,5-bisphosphate. ATP + D-Ribulose 5-phosphate <=> ADP + D-Ribulose 1,5-bisphosphate (R01523, EC 2.7.1.19). Catalysed by phosphoribulokinase: KV203_09980.

Pentose phosphate pathway (Pentose phosphate cycle) (module M00004, complete in this genome):
1. beta-D-Glucose 6-phosphate <=> D-Glucono-1,5-lactone 6-phosphate. beta-D-Glucose 6-phosphate + NADP+ <=> D-Glucono-1,5-lactone 6-phosphate + NADPH + H+ (R02736, EC 1.1.1.363, 1.1.1.49). Catalysed by glucose-6-phosphate 1-dehydrogenase: zwf (KV203_10400), zwf (KV203_18730). Alternatively: beta-D-Glucose 6-phosphate + NAD+ <=> D-Glucono-1,5-lactone 6-phosphate + NADH + H+ (R10907, EC 1.1.1.363). Catalysed by glucose-6-phosphate 1-dehydrogenase: zwf.
2. D-Glucono-1,5-lactone 6-phosphate <=> 6-Phospho-D-gluconate. D-Glucono-1,5-lactone 6-phosphate + H2O <=> 6-Phospho-D-gluconate (R02035, EC 3.1.1.31). Catalysed by 6-phosphogluconolactonase: pgl (KV203_10410).
3. 6-Phospho-D-gluconate <=> D-Ribulose 5-phosphate. 6-Phospho-D-gluconate + NADP+ <=> D-Ribulose 5-phosphate + CO2 + NADPH + H+ (R01528, EC 1.1.1.44). Catalysed by 6-phosphogluconate dehydrogenase: gnd (KV203_18735). Alternatively: 6-Phospho-D-gluconate + NAD+ <=> D-Ribulose 5-phosphate + CO2 + NADH + H+ (R10221, EC 1.1.1.343). Catalysed by 6-phosphogluconate dehydrogenase: gnd.
4. D-Ribulose 5-phosphate <=> D-Xylulose 5-phosphate. Reaction R01529 (rpe), as in step 13 of module M00165.
5. From the product of step 3: D-Ribulose 5-phosphate <=> D-Ribose 5-phosphate. Reaction R01056 (KV203_05845), as in step 12 of module M00165.
6. D-Ribose 5-phosphate + D-Xylulose 5-phosphate <=> Sedoheptulose 7-phosphate + D-Glyceraldehyde 3-phosphate. Reaction R01641 (tkt), as in step 11 of module M00165.
7. Sedoheptulose 7-phosphate + D-Glyceraldehyde 3-phosphate <=> D-Erythrose 4-phosphate + D-Fructose 6-phosphate. Reaction R08575 (tal), as in step 9 of module M00165.
8. D-Erythrose 4-phosphate + D-Xylulose 5-phosphate <=> D-Fructose 6-phosphate + D-Glyceraldehyde 3-phosphate. Reaction R01067 (tkt), as in step 7 of module M00165.
9. D-Fructose 6-phosphate <=> alpha-D-Glucose 6-phosphate. alpha-D-Glucose 6-phosphate <=> D-Fructose 6-phosphate (R13199, EC 5.3.1.9). Catalysed by glucose-6-phosphate isomerase: pgi (KV203_15265).
10. alpha-D-Glucose 6-phosphate <=> beta-D-Glucose 6-phosphate (R02739, EC 5.3.1.9). Catalysed by glucose-6-phosphate isomerase: pgi.

Assimilatory sulfate reduction, sulfate => H2S (module M00176, complete in this genome):
1. Sulfate <=> Adenylyl sulfate. ATP + Sulfate <=> Diphosphate + Adenylyl sulfate (R00529, EC 2.7.7.4). Catalysed by bifunctional enzyme CysN/CysC: cysC (KV203_07395); sulfate adenylyltransferase subunit 2: cysD (KV203_07390).
2. Adenylyl sulfate <=> 3'-Phosphoadenylyl sulfate. ATP + Adenylyl sulfate <=> ADP + 3'-Phosphoadenylyl sulfate (R00509, EC 2.7.1.25). Catalysed by bifunctional enzyme CysN/CysC: cysC.
3. 3'-Phosphoadenylyl sulfate <=> Sulfite. Thioredoxin + 3'-Phosphoadenylyl sulfate <=> Thioredoxin disulfide + Sulfite + Adenosine 3',5'-bisphosphate (R02021, EC 1.8.4.8). Catalysed by phosphoadenosine phosphosulfate reductase: KV203_06125.
4. Sulfite <=> Hydrogen sulfide. Hydrogen sulfide + 3 NADP+ + 3 H2O <=> Sulfite + 3 NADPH + 3 H+ (R00858, EC 1.8.1.2). Catalysed by sulfite reductase (NADPH) flavoprotein alpha-component: KV203_01545, KV203_01585, KV203_03360. Alternatively: Hydrogen sulfide + 6 Oxidized ferredoxin + 3 H2O <=> Sulfite + 6 Reduced ferredoxin + 6 H+ (R00859, EC 1.8.7.1). Catalysed by sulfite reductase (ferredoxin): KV203_06130.

Phosphate acetyltransferase-acetate kinase pathway, acetyl-CoA => acetate (module M00579, complete in this genome):
1. Acetyl-CoA <=> Acetyl phosphate. Acetyl-CoA + Orthophosphate <=> CoA + Acetyl phosphate (R00230, EC 2.3.1.8). Catalysed by phosphate acetyltransferase: pta (KV203_02075).
2. Acetyl phosphate <=> Acetate. ATP + Acetate <=> ADP + Acetyl phosphate (R00315, EC 2.7.2.1). Catalysed by acetate kinase: KV203_02080.

Reductive citrate cycle (Arnon-Buchanan cycle) (module M00173, partly present):
1. Acetyl-CoA <=> Pyruvate. Reaction R01196 or R10866. No gene is listed for this step.
2. Pyruvate <=> Phosphoenolpyruvate. Reaction R00199 or R00206. No gene is listed for this step.
3. Phosphoenolpyruvate <=> Oxaloacetate. Orthophosphate + Oxaloacetate <=> H2O + Phosphoenolpyruvate + CO2 (R00345, EC 4.1.1.31). Catalysed by phosphoenolpyruvate carboxylase: ppc (KV203_10430).
Alternative to steps 2-3: Pyruvate <=> Oxaloacetate. ATP + Pyruvate + HCO3- <=> ADP + Orthophosphate + Oxaloacetate (R00344, EC 6.4.1.1). Catalysed by pyruvate carboxylase: KV203_12310.
4. Oxaloacetate <=> (S)-Malate. Reaction R00342. No gene is listed for this step.
5. (S)-Malate <=> Fumarate. (S)-Malate <=> Fumarate + H2O (R01082, EC 4.2.1.2). Catalysed by fumarate hydratase, class II: KV203_13995.
6. Fumarate <=> Succinate. Quinone + Succinate <=> Hydroquinone + Fumarate (R02164, EC 1.3.5.1). Catalysed by succinate dehydrogenase flavoprotein subunit: sdhA (KV203_16095), KV203_18235; succinate dehydrogenase iron-sulfur subunit: KV203_16100, KV203_18240; succinate dehydrogenase cytochrome b subunit: sdhC (KV203_16085); succinate dehydrogenase membrane anchor subunit: KV203_16090.
7. Succinate <=> Succinyl-CoA. ATP + Succinate + CoA <=> ADP + Orthophosphate + Succinyl-CoA (R00405, EC 6.2.1.5). Catalysed by succinyl-CoA synthetase alpha subunit: sucD (KV203_15240); succinyl-CoA synthetase beta subunit: sucC (KV203_15245).
8. Succinyl-CoA <=> 2-Oxoglutarate. Reaction R01197. No gene is listed for this step.
9. 2-Oxoglutarate <=> Isocitrate. Isocitrate + NADP+ <=> 2-Oxoglutarate + CO2 + NADPH + H+ (R00267, EC 1.1.1.42). Catalysed by isocitrate dehydrogenase: KV203_13495, KV203_16150.
10. Isocitrate <=> cis-Aconitate. Isocitrate <=> cis-Aconitate + H2O (R01900, EC 4.2.1.3). Catalysed by aconitate hydratase: acnA (KV203_10230).
11. cis-Aconitate <=> Citrate. Citrate <=> cis-Aconitate + H2O (R01325, EC 4.2.1.3). Catalysed by aconitate hydratase: acnA.
12. Citrate <=> (3S)-Citryl-CoA. Reaction R01322. No gene is listed for this step.
13. (3S)-Citryl-CoA <=> Oxaloacetate + Acetyl-CoA. Reaction R00354. No gene is listed for this step.

Assimilatory nitrate reduction, nitrate => ammonia (module M00531, partly present):
1. Nitrate <=> Nitrite. Reaction R00791 or R00794 or R00796 or R00798. No gene is listed for this step.
2. Nitrite <=> Ammonia. Ammonia + 3 NAD+ + 2 H2O <=> Nitrite + 3 NADH + 3 H+ (R00787, EC 1.7.1.15, 1.7.1.4). Catalysed by nitrite reductase (NADH) large subunit: nirB (KV203_01580); nitrite reductase (NADH) small subunit: nirD (KV203_01575), KV203_13165; nitrite reductase [NAD(P)H] small subunit: KV203_17605; nitrite reductase [NAD(P)H] large subunit: nirB (KV203_17610). Alternatively: Ammonia + 3 NADP+ + 2 H2O <=> Nitrite + 3 NADPH + 3 H+ (R00789, EC 1.7.1.4). Catalysed by nitrite reductase [NAD(P)H] small subunit: KV203_17605; nitrite reductase [NAD(P)H] large subunit: nirB.

Further reactions:
Acetyl-CoA <=> Malonyl-CoA. ATP + Acetyl-CoA + HCO3- <=> ADP + Orthophosphate + Malonyl-CoA (R00742, EC 6.4.1.2). Catalysed by acetyl-CoA carboxylase biotin carboxyl carrier protein: KV203_04640; acetyl-CoA/propionyl-CoA/long-chain acyl-CoA carboxylase, biotin carboxylase, biotin carboxyl carrier protein: KV203_15685; acetyl-CoA/propionyl-CoA carboxylase carboxyl transferase subunit: KV203_06395.
3-Hydroxypropionyl-CoA <=> Propenoyl-CoA. 3-Hydroxypropionyl-CoA <=> Propenoyl-CoA + H2O (R03045, EC 4.2.1.17). Catalysed by enoyl-CoA hydratase: KV203_04795, KV203_12640; 3-hydroxyacyl-CoA dehydrogenase / enoyl-CoA hydratase / 3-hydroxybutyryl-CoA epimerase: KV203_01450.
Propenoyl-CoA <=> Propanoyl-CoA. Propanoyl-CoA + NADP+ <=> Propenoyl-CoA + NADPH + H+ (R00919, EC 1.3.1.-). Catalysed by acrylyl-CoA reductase (NADPH): KV203_08350.
Propanoyl-CoA <=> (S)-Methylmalonyl-CoA. ATP + Propanoyl-CoA + HCO3- <=> ADP + Orthophosphate + (S)-Methylmalonyl-CoA (R01859, EC 6.4.1.3). Catalysed by acetyl-CoA/propionyl-CoA/long-chain acyl-CoA carboxylase, biotin carboxylase, biotin carboxyl carrier protein: KV203_15685; acetyl-CoA/propionyl-CoA carboxylase carboxyl transferase subunit: KV203_06395; propionyl-CoA/long-chain acyl-CoA carboxylase carboxyl transferase subunit: KV203_15660; acyl-CoA carboxylase epsilon subunit: KV203_15665.
(S)-Methylmalonyl-CoA <=> (R)-Methylmalonyl-CoA. (R)-Methylmalonyl-CoA <=> (S)-Methylmalonyl-CoA (R02765, EC 5.1.99.1). Catalysed by methylmalonyl-CoA/ethylmalonyl-CoA epimerase: mce (KV203_05105).
(R)-Methylmalonyl-CoA <=> Succinyl-CoA (R00833, EC 5.4.99.2). Catalysed by methylmalonyl-CoA mutase: scpA (KV203_10115), KV203_10120; methylmalonyl-CoA mutase, N-terminal domain: KV203_07950; methylmalonyl-CoA mutase, C-terminal domain: KV203_07955.
2-Methylfumaryl-CoA <=> 3-Methylfumaryl-CoA (R09283, EC 5.4.1.3). Catalysed by 2-methylfumaryl-CoA isomerase: KV203_05340.
3-Methylfumaryl-CoA <=> (3S)-Citramalyl-CoA. 3-Methylfumaryl-CoA + H2O <=> (3S)-Citramalyl-CoA (R09282, EC 4.2.1.153). Catalysed by 3-methylfumaryl-CoA hydratase: KV203_05300.
Crotonoyl-CoA <=> (S)-3-Hydroxybutanoyl-CoA. (S)-3-Hydroxybutanoyl-CoA <=> Crotonoyl-CoA + H2O (R03026, EC 4.2.1.17). Catalysed by enoyl-CoA hydratase: KV203_04795, KV203_12640; 3-hydroxyacyl-CoA dehydrogenase / enoyl-CoA hydratase / 3-hydroxybutyryl-CoA epimerase: KV203_01450.
(S)-3-Hydroxybutanoyl-CoA <=> Acetoacetyl-CoA. (S)-3-Hydroxybutanoyl-CoA + NAD+ <=> Acetoacetyl-CoA + NADH + H+ (R01975, EC 1.1.1.35). Catalysed by 3-hydroxyacyl-CoA dehydrogenase / enoyl-CoA hydratase / 3-hydroxybutyryl-CoA epimerase: KV203_01450.
Acetoacetyl-CoA <=> Acetyl-CoA. 2 Acetyl-CoA <=> CoA + Acetoacetyl-CoA (R00238, EC 2.3.1.16, 2.3.1.9). Catalysed by acetyl-CoA C-acetyltransferase: KV203_01445, KV203_05110, KV203_05355, KV203_08540, KV203_13555, KV203_13720, KV203_13915, KV203_14090, bktB (KV203_15385), KV203_17175, KV203_17195, KV203_17280, KV203_18225, KV203_18755, KV203_19200; acetyl-CoA acyltransferase: KV203_03100, KV203_08055, KV203_08170, KV203_17470.
2-Hydroxy-2,4-pentadienoate <=> 4-Hydroxy-2-oxopentanoate. 2-Hydroxy-2,4-pentadienoate + H2O <=> 4-Hydroxy-2-oxopentanoate (R02601, EC 4.2.1.80). Catalysed by 2-keto-4-pentenoate hydratase: KV203_17395, KV203_17525.
4-Hydroxy-2-oxopentanoate <=> Pyruvate + Acetaldehyde. Acetaldehyde + Pyruvate <=> 4-Hydroxy-2-oxopentanoate (R00750, EC 4.1.3.39). Catalysed by 4-hydroxy 2-oxovalerate aldolase: dmpG (KV203_17385), dmpG (KV203_17515).
Acetaldehyde <=> Acetyl-CoA. Acetaldehyde + CoA + NAD+ <=> Acetyl-CoA + NADH + H+ (R00228, EC 1.2.1.10). Catalysed by acetaldehyde dehydrogenase: KV203_17390, KV203_17520.
(2S)-Ethylmalonyl-CoA <=> (2R)-Ethylmalonyl-CoA (R09979, EC 5.1.99.1). Catalysed by methylmalonyl-CoA/ethylmalonyl-CoA epimerase: mce.
Oxaloacetate + Acetyl-CoA <=> Citrate. Citrate + CoA <=> Acetyl-CoA + H2O + Oxaloacetate (R00351, EC 2.3.3.1). Catalysed by citrate synthase: KV203_16225, KV203_16250.
Isocitrate <=> Oxalosuccinate. Isocitrate + NADP+ <=> Oxalosuccinate + NADPH + H+ (R01899, EC 1.1.1.42). Catalysed by isocitrate dehydrogenase: KV203_13495, KV203_16150.
Oxalosuccinate <=> 2-Oxoglutarate. Oxalosuccinate <=> 2-Oxoglutarate + CO2 (R00268, EC 1.1.1.42). Catalysed by isocitrate dehydrogenase: KV203_13495, KV203_16150.
2-Oxoglutarate <=> L-Glutamate. L-Glutamate + NADP+ + H2O <=> 2-Oxoglutarate + Ammonia + NADPH + H+ (R00248, EC 1.4.1.13). Catalysed by glutamate synthase (NADPH) large chain: gltB (KV203_00285), KV203_01540; glutamate synthase (NADPH) small chain: KV203_00290.
5-Oxopentanoate <=> Glutarate. 5-Oxopentanoate + NAD+ + H2O <=> Glutarate + NADH + H+ (R02401, EC 1.2.1.20). Catalysed by succinate-semialdehyde dehydrogenase / glutarate-semialdehyde dehydrogenase: KV203_00395, KV203_09955, KV203_15435.
(S)-2-Hydroxyglutarate <=> 2-Oxoglutarate. (S)-2-Hydroxyglutarate + Quinone <=> 2-Oxoglutarate + Hydroquinone (R12217, EC 1.1.5.13). Catalysed by (S)-2-hydroxyglutarate dehydrogenase: lhgO (KV203_18340).
Glutaryl-CoA <=> Crotonoyl-CoA. Glutaryl-CoA + Electron-transferring flavoprotein <=> Crotonoyl-CoA + Reduced electron-transferring flavoprotein + CO2 (R02488, EC 1.3.8.6). Catalysed by glutaryl-CoA dehydrogenase: KV203_14070, KV203_19015.
Glycine <=> L-Serine. 5,10-Methylenetetrahydrofolate + Glycine + H2O <=> Tetrahydrofolate + L-Serine (R00945, EC 2.1.2.1). Catalysed by glycine hydroxymethyltransferase: KV203_14015.
D-Glycerate <=> 2-Phospho-D-glycerate. D-Glycerate + ATP <=> 2-Phospho-D-glycerate + ADP (R08572, EC 2.7.1.165). Catalysed by glycerate 2-kinase: KV203_18465.
2-Phospho-D-glycerate <=> Phosphoenolpyruvate. 2-Phospho-D-glycerate <=> Phosphoenolpyruvate + H2O (R00658, EC 4.2.1.11). Catalysed by enolase 1/2/3: eno (KV203_14310).
trans-3-Hydroxycinnamate <=> trans-2,3-Dihydroxycinnamate. trans-3-Hydroxycinnamate + Oxygen + NADH + H+ <=> trans-2,3-Dihydroxycinnamate + H2O + NAD+ (R06787, EC 1.14.13.127). Catalysed by 3-(3-hydroxy-phenyl)propionate hydroxylase: KV203_17535.
4-Methylbenzyl alcohol <=> p-Tolualdehyde. 4-Methylbenzyl alcohol + NAD+ <=> p-Tolualdehyde + NADH + H+ (R05282, EC 1.1.1.90). Catalysed by aryl-alcohol dehydrogenase: KV203_13520.
2-Methylbenzyl alcohol <=> 2-Methylbenzaldehyde. 2-Methylbenzyl alcohol + NAD+ <=> 2-Methylbenzaldehyde + NADH + H+ (R05348, EC 1.1.1.90). Catalysed by aryl-alcohol dehydrogenase: KV203_13520.
3-Methylbenzyl alcohol <=> 3-Methylbenzaldehyde. 3-Methylbenzyl alcohol + NAD+ <=> 3-Methylbenzaldehyde + NADH + H+ (R05347, EC 1.1.1.90). Catalysed by aryl-alcohol dehydrogenase: KV203_13520.
2-(1,2-Epoxy-1,2-dihydrophenyl)acetyl-CoA <=> 2-Oxepin-2(3H)-ylideneacetyl-CoA (R09837, EC 5.3.3.18). Catalysed by 2-(1,2-epoxy-1,2-dihydrophenyl)acetyl-CoA isomerase: KV203_12335, KV203_13680.
3-Oxo-5,6-dehydrosuberyl-CoA <=> 5-Carboxy-2-pentenoyl-CoA. 3-Oxo-5,6-dehydrosuberyl-CoA + CoA <=> 5-Carboxy-2-pentenoyl-CoA + Acetyl-CoA (R09839, EC 2.3.1.223). Catalysed by 2-(1,2-epoxy-1,2-dihydrophenyl)acetyl-CoA isomerase: KV203_12335, KV203_13680.
5-Carboxy-2-pentenoyl-CoA <=> (3S)-3-Hydroxyadipyl-CoA. 5-Carboxy-2-pentenoyl-CoA + H2O <=> (3S)-3-Hydroxyadipyl-CoA (R06942, EC 4.2.1.17). Catalysed by enoyl-CoA hydratase: KV203_04795, KV203_12640; 3-hydroxyacyl-CoA dehydrogenase / enoyl-CoA hydratase / 3-hydroxybutyryl-CoA epimerase: KV203_01450.
(3S)-3-Hydroxyadipyl-CoA <=> 3-Oxoadipyl-CoA. (3S)-3-Hydroxyadipyl-CoA + NAD+ <=> 3-Oxoadipyl-CoA + NADH + H+ (R06941, EC 1.1.1.157, 1.1.1.35). Catalysed by 3-hydroxybutyryl-CoA dehydrogenase: KV203_02455; 3-hydroxyacyl-CoA dehydrogenase / enoyl-CoA hydratase / 3-hydroxybutyryl-CoA epimerase: KV203_01450.
3-Oxoadipyl-CoA <=> Succinyl-CoA. Succinyl-CoA + Acetyl-CoA <=> CoA + 3-Oxoadipyl-CoA (R00829, EC 2.3.1.16). Catalysed by acetyl-CoA acyltransferase: KV203_03100, KV203_08055, KV203_08170, KV203_17470.
Acetate <=> Acetyl-CoA. ATP + Acetate + CoA <=> AMP + Diphosphate + Acetyl-CoA (R00235, EC 6.2.1.1). Catalysed by acetyl-CoA synthetase: KV203_05315, acs (KV203_06310), KV203_11970.
10-Formyltetrahydrofolate <=> 5,10-Methenyltetrahydrofolate. 5,10-Methenyltetrahydrofolate + H2O <=> 10-Formyltetrahydrofolate + H+ (R01655, EC 3.5.4.9). Catalysed by methylenetetrahydrofolate dehydrogenase (NADP+) / methenyltetrahydrofolate cyclohydrolase: KV203_16180.
5,10-Methenyltetrahydrofolate <=> 5,10-Methylenetetrahydrofolate. 5,10-Methylenetetrahydrofolate + NADP+ <=> 5,10-Methenyltetrahydrofolate + NADPH (R01220, EC 1.5.1.5). Catalysed by methylenetetrahydrofolate dehydrogenase (NADP+) / methenyltetrahydrofolate cyclohydrolase: KV203_16180.
5,10-Methylenetetrahydrofolate <=> 5-Methyltetrahydrofolate. 5-Methyltetrahydrofolate + NAD+ <=> 5,10-Methylenetetrahydrofolate + NADH + H+ (R07168, EC 1.5.1.54). Catalysed by methylenetetrahydrofolate reductase (NADH): KV203_06930.
5-Amino-6-(1-D-ribitylamino)uracil <=> 5-Amino-5-(4-hydroxybenzyl)-6-(D-ribitylimino)-5,6-dihydrouracil. 5-Amino-6-(1-D-ribitylamino)uracil + L-Tyrosine + S-Adenosyl-L-methionine <=> 5-Amino-5-(4-hydroxybenzyl)-6-(D-ribitylimino)-5,6-dihydrouracil + Iminoglycine + L-Methionine + 5'-Deoxyadenosine (R12161, EC 2.5.1.147). Catalysed by FO synthase: KV203_14900.
5-Amino-5-(4-hydroxybenzyl)-6-(D-ribitylimino)-5,6-dihydrouracil <=> 7,8-Didemethyl-8-hydroxy-5-deazariboflavin. 5-Amino-5-(4-hydroxybenzyl)-6-(D-ribitylimino)-5,6-dihydrouracil + S-Adenosyl-L-methionine <=> 7,8-Didemethyl-8-hydroxy-5-deazariboflavin + Ammonia + L-Methionine + 5'-Deoxyadenosine (R12162, EC 4.3.1.32). Catalysed by FO synthase: KV203_14900.
(2S)-2-Phospholactate <=> (2S)-Lactyl-2-diphospho-5'-guanosine. (2S)-2-Phospholactate + GTP <=> (2S)-Lactyl-2-diphospho-5'-guanosine + Diphosphate (R09397, EC 2.7.7.68). Catalysed by 2-phospho-L-lactate/phosphoenolpyruvate guanylyltransferase: cofC (KV203_12370).
Coenzyme F420-0 <=> Coenzyme F420-1. Coenzyme F420-0 + GTP + L-Glutamate <=> Coenzyme F420-1 + GDP + Orthophosphate (R09399, EC 6.3.2.31). Catalysed by dehydro coenzyme F420 reductase / coenzyme F420-0:L-glutamate ligase / coenzyme F420-1:gamma-L-glutamate ligase: KV203_15570.
Coenzyme F420-1 <=> Coenzyme F420. Coenzyme F420-1 + GTP + L-Glutamate <=> Coenzyme F420 + GDP + Orthophosphate (R09400, EC 6.3.2.34). Catalysed by dehydro coenzyme F420 reductase / coenzyme F420-0:L-glutamate ligase / coenzyme F420-1:gamma-L-glutamate ligase: KV203_15570.
L-Aspartate <=> 4-Phospho-L-aspartate. ATP + L-Aspartate <=> ADP + 4-Phospho-L-aspartate (R00480, EC 2.7.2.4). Catalysed by aspartate kinase: KV203_01650.
4-Phospho-L-aspartate <=> L-Aspartate 4-semialdehyde. L-Aspartate 4-semialdehyde + Orthophosphate + NADP+ <=> 4-Phospho-L-aspartate + NADPH + H+ (R02291, EC 1.2.1.11). Catalysed by aspartate-semialdehyde dehydrogenase: KV203_01655.
2-Hydroxycyclohexane-1-carbonyl-CoA <=> 2-Oxocyclohexane-1-carbonyl-CoA. 2-Hydroxycyclohexane-1-carbonyl-CoA + NAD+ <=> 2-Oxocyclohexane-1-carbonyl-CoA + NADH + H+ (R05582, EC 1.1.1.-). Catalysed by 2-hydroxycyclohexanecarboxyl-CoA dehydrogenase: KV203_08520, KV203_08600.
D-Fructose 6-phosphate <=> D-Fructose 1,6-bisphosphate. ATP + D-Fructose 6-phosphate <=> ADP + D-Fructose 1,6-bisphosphate (R00756, EC 2.7.1.11). Catalysed by ATP-dependent phosphofructokinase / diphosphate-dependent phosphofructokinase: KV203_12495.
4-Isopropylbenzaldehyde <=> p-Cumate. 4-Isopropylbenzaldehyde + NAD+ + H2O <=> p-Cumate + NADH + H+ (R05235, EC 1.2.1.29). Catalysed by p-cumic aldehyde dehydrogenase: KV203_07940.
Benzyl alcohol <=> Benzaldehyde. Benzyl alcohol + NAD+ <=> Benzaldehyde + NADH + H+ (R01763, EC 1.1.1.90). Catalysed by aryl-alcohol dehydrogenase: KV203_13520.
(Z)-But-2-ene-1,2,3-tricarboxylate <=> (2S,3R)-3-Hydroxybutane-1,2,3-tricarboxylate. (2S,3R)-3-Hydroxybutane-1,2,3-tricarboxylate <=> (Z)-But-2-ene-1,2,3-tricarboxylate + H2O (R04425, EC 4.2.1.99). Catalysed by aconitate hydratase A / 2-methylisocitrate dehydratase: acnA.
(S)-Malate <=> Oxaloacetate. (S)-Malate + Quinone <=> Oxaloacetate + Hydroquinone (R00361, EC 1.1.5.4). Catalysed by malate dehydrogenase (quinone): mqo (KV203_11905).
Acetaldehyde <=> Acetate. Acetaldehyde + NAD+ + H2O <=> Acetate + NADH + H+ (R00710, EC 1.2.1.3). Catalysed by aldehyde dehydrogenase (NAD+): KV203_05380, KV203_08205, KV203_08525, KV203_08640, KV203_10755, KV203_13530, KV203_13600, KV203_16805, KV203_18590.
Acetaldehyde <=> Acetate. Acetaldehyde + NADP+ + H2O <=> Acetate + NADPH + H+ (R00711, EC 1.2.1.-). Catalysed by aldehyde dehydrogenase: KV203_03710.
Glycolate <=> Glyoxylate. Glycolate + Oxygen <=> Glyoxylate + Hydrogen peroxide (R00475, EC 1.1.3.15). Catalysed by glycolate dehydrogenase FAD-linked subunit: KV203_04730.
Glycolate <=> Glyoxylate. Glycolate + Acceptor <=> Glyoxylate + Reduced acceptor (R00476, EC 1.1.99.14). Catalysed by glycolate dehydrogenase FAD-linked subunit: KV203_04730.
(S)-Malate <=> Glyoxylate. (S)-Malate + CoA <=> Acetyl-CoA + H2O + Glyoxylate (R00472, EC 2.3.3.9). Catalysed by malate synthase: KV203_10645.
Pyruvate <=> Phosphoenolpyruvate. ATP + Pyruvate <=> ADP + Phosphoenolpyruvate (R00200, EC 2.7.1.40). Catalysed by pyruvate kinase: pyk (KV203_11480).
Phosphoenolpyruvate <=> Enolpyruvoyl-2-diphospho-5'-guanosine. Phosphoenolpyruvate + GTP <=> Enolpyruvoyl-2-diphospho-5'-guanosine + Diphosphate (R12646, EC 2.7.7.105). Catalysed by 2-phospho-L-lactate/phosphoenolpyruvate guanylyltransferase: cofC.
Dehydro coenzyme F420-0 <=> Coenzyme F420-0. Coenzyme F420-0 + FMN <=> Dehydro coenzyme F420-0 + Reduced FMN (R12720, EC 1.3.8.17). Catalysed by dehydro coenzyme F420 reductase / coenzyme F420-0:L-glutamate ligase / coenzyme F420-1:gamma-L-glutamate ligase: KV203_15570.
Pyruvate <=> Acetyl-CoA. Pyruvate + CoA + NAD+ <=> Acetyl-CoA + CO2 + NADH + H+ (R00209, EC 1.2.1.104). Catalysed by pyruvate dehydrogenase E1 component: aceE (KV203_06420); dihydrolipoyl dehydrogenase: lpdA (KV203_02415); pyruvate dehydrogenase E2 component (dihydrolipoyllysine-residue acetyltransferase): sucB (KV203_06710).
Succinate semialdehyde <=> Succinate. Succinate semialdehyde + NAD+ + H2O <=> Succinate + NADH + H+ (R00713, EC 1.2.1.16). Catalysed by succinate-semialdehyde dehydrogenase / glutarate-semialdehyde dehydrogenase: KV203_00395, KV203_09955, KV203_15435.
Succinate semialdehyde <=> Succinate. Succinate semialdehyde + NADP+ + H2O <=> Succinate + NADPH + H+ (R00714, EC 1.2.1.16, 1.2.1.79). Catalysed by succinate-semialdehyde dehydrogenase / glutarate-semialdehyde dehydrogenase: KV203_00395, KV203_09955, KV203_15435.
(S)-3-Hydroxybutanoyl-CoA <=> Acetoacetyl-CoA. (S)-3-Hydroxybutanoyl-CoA + NADP+ <=> Acetoacetyl-CoA + NADPH + H+ (R01976, EC 1.1.1.157). Catalysed by 3-hydroxybutyryl-CoA dehydrogenase: KV203_02455.
Oxaloacetate <=> Phosphoenolpyruvate. GTP + Oxaloacetate <=> GDP + Phosphoenolpyruvate + CO2 (R00431, EC 4.1.1.32). Catalysed by phosphoenolpyruvate carboxykinase (GTP): KV203_18560.
Oxaloacetate <=> Phosphoenolpyruvate. ITP + Oxaloacetate <=> IDP + Phosphoenolpyruvate + CO2 (R00726, EC 4.1.1.32). Catalysed by phosphoenolpyruvate carboxykinase (GTP): KV203_18560.
Adipyl-CoA <=> 5-Carboxy-2-pentenoyl-CoA. Adipyl-CoA + FAD <=> 5-Carboxy-2-pentenoyl-CoA + FADH2 (R06943, EC 1.3.99.-). Catalysed by acyl-CoA dehydrogenase: KV203_05365.
L-Glutamate <=> L-Glutamine. 2 L-Glutamate + NADP+ <=> L-Glutamine + 2-Oxoglutarate + NADPH + H+ (R00114, EC 1.4.1.13). Catalysed by glutamate synthase (NADPH) large chain: gltB, KV203_01540; glutamate synthase (NADPH) small chain: KV203_00290.
L-Glutamate <=> 2-Oxoglutarate. L-Glutamate + NAD+ + H2O <=> 2-Oxoglutarate + Ammonia + NADH + H+ (R00243, EC 1.4.1.2). Catalysed by glutamate dehydrogenase: KV203_05765.
2-Oxoglutarate <=> Succinyl-CoA. 2-Oxoglutarate + CoA + NAD+ <=> Succinyl-CoA + CO2 + NADH + H+ (R08549, EC 1.2.1.105). Catalysed by dihydrolipoyl dehydrogenase: lpdA; multifunctional 2-oxoglutarate metabolism enzyme: KV203_04470.
L-Glutamate <=> 4-Aminobutanoate. L-Glutamate <=> 4-Aminobutanoate + CO2 (R00261, EC 4.1.1.15). Catalysed by glutamate decarboxylase: KV203_11760.
L-Glutamate <=> L-Glutamyl-tRNA(Glu). tRNA(Glu) + L-Glutamate + ATP <=> L-Glutamyl-tRNA(Glu) + Diphosphate + AMP (R05578, EC 6.1.1.17). Catalysed by glutamyl-tRNA synthetase: gluQRS (KV203_01370), gltX (KV203_12425).
L-Glutamyl-tRNA(Glu) <=> (S)-4-Amino-5-oxopentanoate. L-Glutamyl-tRNA(Glu) + NADPH + H+ <=> (S)-4-Amino-5-oxopentanoate + tRNA(Glu) + NADP+ (R04109, EC 1.2.1.70). Catalysed by glutamyl-tRNA reductase: KV203_02915.
(S)-4-Amino-5-oxopentanoate <=> 5-Aminolevulinate. 5-Aminolevulinate <=> (S)-4-Amino-5-oxopentanoate (R02272, EC 5.4.3.8). Catalysed by glutamate-1-semialdehyde 2,1-aminomutase: hemL (KV203_02985), KV203_14365.
5-Aminolevulinate <=> Porphobilinogen. 2 5-Aminolevulinate <=> Porphobilinogen + 2 H2O (R00036, EC 4.2.1.24). Catalysed by porphobilinogen synthase: hemB (KV203_02930).
Porphobilinogen <=> Hydroxymethylbilane. 4 Porphobilinogen + H2O <=> Hydroxymethylbilane + 4 Ammonia (R00084, EC 2.5.1.61). Catalysed by hydroxymethylbilane synthase: hemC (KV203_02920).
Hydroxymethylbilane <=> Uroporphyrinogen III. Hydroxymethylbilane <=> Uroporphyrinogen III + H2O (R03165, EC 4.2.1.75). Catalysed by uroporphyrinogen-III synthase: KV203_01530; uroporphyrinogen III methyltransferase / synthase: KV203_02925.
Uroporphyrinogen III <=> Precorrin 2. 2 S-Adenosyl-L-methionine + Uroporphyrinogen III <=> 2 S-Adenosyl-L-homocysteine + Precorrin 2 (R03194, EC 2.1.1.107). Catalysed by uroporphyrin-III C-methyltransferase / precorrin-2 dehydrogenase / sirohydrochlorin ferrochelatase: cobA (KV203_11885); uroporphyrinogen III methyltransferase / synthase: KV203_02925.
Precorrin 2 <=> Sirohydrochlorin. Precorrin 2 + NAD+ <=> Sirohydrochlorin + NADH + H+ (R03947, EC 1.3.1.76). Catalysed by uroporphyrin-III C-methyltransferase / precorrin-2 dehydrogenase / sirohydrochlorin ferrochelatase: cobA.
Isocitrate <=> Glyoxylate. Isocitrate <=> Succinate + Glyoxylate (R00479, EC 4.1.3.1). Catalysed by isocitrate/methylisocitrate lyase: aceA (KV203_02450).
